beta-Alanine metabolism - Arthrobacter sp. ATA002
KEGG pathway arta00410
Organism: Arthrobacter sp. ATA002 (Prokaryotes > Bacteria > Actinomycetota > Arthrobacter)
Derived from the reference map by orthology, which does not show that the pathway is active here.
Only part of this genome's gene assignments is listed here.
Class: Metabolism > Metabolism of other amino acids

Reactions
Propanoyl-CoA <=> Propenoyl-CoA. Propanoyl-CoA + Oxygen <=> Propenoyl-CoA + Hydrogen peroxide (R12356, EC 1.3.3.6). Catalysed by acyl-CoA oxidase: OL239_09790.
beta-Alanine <=> 3-Oxopropanoate. beta-Alanine + 2-Oxoglutarate <=> 3-Oxopropanoate + L-Glutamate (R00908, EC 2.6.1.19). Catalysed by 4-aminobutyrate aminotransferase / (S)-3-amino-2-methylpropionate transaminase / 5-aminovalerate transaminase: gabT (OL239_04225).
beta-Alanine => Pantothenate. ATP + (R)-Pantoate + beta-Alanine <=> AMP + Diphosphate + Pantothenate (R02473, EC 6.3.2.1). Catalysed by pantoate--beta-alanine ligase: panC (OL239_00615).
